lane122s000606_bin.3.o (franciscozorrilla/soil_auxo): Glycine, serine and threonine metabolism
Organism: an organism or community that the file does not name
3 reactions and 4 genes.
The model file names no subsystems; reactions are grouped by the subsystem or pathway that their identifiers have in BiGG, VMH, KEGG or MetaCyc, so a group may be only a fragment of its pathway.

1. Betaine-aldehyde dehydrogenase, EC 1.2.1.8
   Betaine aldehyde + H2O + NAD+ -> Glycine betaine + 2 H+ + NADH  (cytosol)
   Genes: k141_653029_flag_1_multi_2_0000_len_5924_4

2. Glycine-cleavage complex, EC 1.4.4.2
   Glycine + H+ + Lipoylprotein S2X -> S Aminomethyldihydrolipoylprotein CH6NS2X + CO2  (cytosol)
   Genes: k141_566172_flag_1_multi_3_0000_len_3353_3 or (k141_566172_flag_1_multi_3_0000_len_3353_2 and k141_566172_flag_1_multi_3_0000_len_3353_3)

3. 2-Oxobutanoate dehydrogenase, cytosolic
   2-Oxobutanoate + CoA + NAD+ -> CO2 + NADH + Propanoyl-CoA  (cytosol)
   Genes: k141_272339_flag_1_multi_3_0000_len_2879_1